MJR8396C (wtscott31/megasphaera-mjr8396c-gem): acrylonitrile degradation I
Organism: an organism or community that the file does not name
7 reactions and 1 gene.

1. Acetamide amidohydrolase, EC 3.5.1.4
   H2O + Acetamide -> NH3 + Acetate  (cytosol)
   Genes: KQ958176_1_78

2. 2-phenylacetamide amidohydrolase, EC 3.5.1.4
   H2O + H+ + 2-Phenylacetamide -> NH3 + PACT  (cytosol)
   Genes: KQ958176_1_78

3. Indole-3-acetamide amidohydrolase, EC 3.5.1.4
   H2O + Indole-3-acetamide -> NH3 + Indoleacetate  (cytosol)
   Genes: KQ958176_1_78

4. 4-Guanidinobutanamide amidohydrolase, EC 3.5.1.4
   H2O + 4-Guanidinobutanamide -> NH3 + 4-Guanidinobutanoate  (cytosol)
   Genes: KQ958176_1_78

5. AMID5, EC 3.5.1.4
   H2O + Acrylamide -> NH3 + Acrylate  (cytosol)
   Genes: KQ958176_1_78

6. Acylamide aminohydrolase, EC 3.5.1.4
   H2O + Benzamide -> NH3 + Benzoate  (cytosol)
   Genes: KQ958176_1_78

7. Monocarboxylic acid amide amidohydrolase, EC 3.5.1.4
   H2O + Monocarboxylic acid amide -> NH3 + Carboxylic acid  (cytosol)
   Genes: KQ958176_1_78